One subsystem of KBase model GCF_000011465.1, a genome-scale metabolic model of Prochlorococcus marinus subsp. pastoris str. CCMP1986: 3 reactions and 3 genes.
The model file names no subsystems; reactions are grouped by the subsystem or pathway that their identifiers have in BiGG, VMH, KEGG or MetaCyc, so a group may be only a fragment of its pathway.

- 4-Hydroxy-2-oxoglutarate ⇌ Pyruvate + Glyoxalate in the cytosol. 4-hydroxy-2-oxoglutarate glyoxylate-lyase (pyruvate-forming) (EC 4.1.3.16, 4.1.3.42), encoded by TX50_RS01160.
- H2O + NAD + Glyoxalate ⇌ NADH + 2 H+ + Oxalate in the cytosol. aldehyde dehydrogenase (glyoxylate, NAD), encoded by TX50_RS01745.
- H2O + 10-Formyltetrahydrofolate → Formate + H+ + Tetrahydrofolate in the cytosol. 10-Formyltetrahydrofolate amidohydrolase (EC 3.5.1.10), encoded by TX50_RS09085.

Genes: TX50_RS01745, TX50_RS01160, TX50_RS09085

Subsystem: Glyoxylate and dicarboxylate metabolism